One subsystem of Mergem of draft translated to metanetx (mergem v1.1.0) (natJimenez/eukaryo_methods), a genome-scale metabolic model of an organism or community that the file does not name: 4 reactions and 6 genes.
The model file names no subsystems; reactions are grouped by the subsystem or pathway that their identifiers have in BiGG, VMH, KEGG or MetaCyc, so a group may be only a fragment of its pathway.

reaction | equation | compartment | EC | gene rule | PMID
carbamoyl phosphate synthetase | 2 ATP + L-glutamine + hydrogencarbonate + H2O => L-glutamate + carbamoyl phosphate + 2 ADP + phosphate + 2 H+ | cytosol | - | gp_EGV__NINE____ONE____NINE____FOUR____TWO______FOUR____SIX______ONE__ or gp_EGV__NINE____FIVE____EIGHT____SEVEN____ONE______FOUR____SIX______ONE__ | -
ornithine carbamoyltransferase | L-ornithine + carbamoyl phosphate <=> H+ + L-citrulline + phosphate | cytosol | - | gp_EGV__NINE____SIX____FIVE____FOUR____THREE______FOUR____SIX______ONE__ | -
argininosuccinate synthase | L-aspartate + L-citrulline + ATP => H+ + L-arginino-succinate + diphosphate + AMP | cytosol | - | gp_EGW__ONE____FOUR____FIVE____EIGHT____SIX______FOUR____SIX______ONE__ or gp_EGW__ONE____FOUR____ZERO____SIX____ZERO______FOUR____SIX______ONE__ | -
argininosuccinate lyase | L-arginino-succinate <=> fumarate + L-arginine | cytosol | - | gp_EGW__ONE____TWO____SIX____SIX____SIX______FOUR____SIX______ONE__ | -

Genes: gp_EGW__ONE____TWO____SIX____SIX____SIX______FOUR____SIX______ONE__, gp_EGW__ONE____FOUR____FIVE____EIGHT____SIX______FOUR____SIX______ONE__, gp_EGW__ONE____FOUR____ZERO____SIX____ZERO______FOUR____SIX______ONE__, gp_EGV__NINE____ONE____NINE____FOUR____TWO______FOUR____SIX______ONE__, gp_EGV__NINE____FIVE____EIGHT____SEVEN____ONE______FOUR____SIX______ONE__, gp_EGV__NINE____SIX____FIVE____FOUR____THREE______FOUR____SIX______ONE__

Subsystem: L-arginine biosynthesis I (via L-ornithine)